cochliobolus_maize_leaf_community (niazchebuet/mazie_CH): Ubiquinone and other terpenoid-quinone biosynthesis
Organism: an organism or community that the file does not name
90 reactions and 71 genes.
The model file names no subsystems; reactions are grouped by the subsystem or pathway that their identifiers have in BiGG, VMH, KEGG or MetaCyc, so a group may be only a fragment of its pathway.

- ATP + H2O + L-Methionine => Orthophosphate + Pyrophosphate + S-Adenosyl-L-methionine in the cytosol. S-adenosylmethionine synthetase (EC 2.5.1.6), encoded by 204130.
- 2-Ketoglutarate + L-Tyrosine <=> 3-(4-Hydroxyphenyl)Pyruvate + Glt in the cytosol. L-tyrosine 2-oxoglutarate aminotransferase, encoded by GRMZM2G094712 or GRMZM2G096958 or GRMZM2G170595 or GRMZM2G400604 or GRMZM2G018006 or GRMZM2G127308 or GRMZM2G127160 or GRMZM2G141810 or GRMZM2G412604 or GRMZM2G002652 or GRMZM2G066345 or GRMZM2G139813.
- Oxygen + 3-(4-Hydroxyphenyl)Pyruvate => CO2 + Homogentisate in the cytosol. 4-Hydroxyphenylpyruvate oxygen oxidoreductase (hydroxylating,decarboxylating), encoded by GRMZM2G088396 or glx1 or GRMZM2G374213 or glx1 or GRMZM2G076006 or glx1 or hppd1 or glx1 or GRMZM2G081268 or glx1 or GRMZM2G310172 or GRMZM2G374213 or GRMZM2G076006 or GRMZM2G374213 or hppd1 or GRMZM2G374213 or GRMZM2G081268 or GRMZM2G374213 or GRMZM2G310172 or GRMZM2G076006 or hppd1 or GRMZM2G076006 or GRMZM2G081268 or GRMZM2G076006 or GRMZM2G310172 or hppd1 or GRMZM2G081268 or hppd1 or GRMZM2G310172 or GRMZM2G081268 or GRMZM2G310172.
- L-Tyrosine + 2-Ketoglutarate <=> 3-(4-Hydroxyphenyl)Pyruvate + Glt in the mitochondrion. L-tyrosine 2-oxoglutarate aminotransferase, encoded by GRMZM2G094712 or GRMZM2G096958 or GRMZM2G170595 or GRMZM2G400604 or GRMZM2G018006 or GRMZM2G127308 or GRMZM2G127160 or GRMZM2G141810 or GRMZM2G412604 or GRMZM2G002652 or GRMZM2G066345 or GRMZM2G139813.
- 2-Ketoglutarate + L-Tyrosine <=> 3-(4-Hydroxyphenyl)Pyruvate + Glt in the compartment p. L-tyrosine 2-oxoglutarate aminotransferase, encoded by GRMZM2G094712 or GRMZM2G096958 or GRMZM2G170595 or GRMZM2G400604 or GRMZM2G018006 or GRMZM2G127308 or GRMZM2G127160 or GRMZM2G141810 or GRMZM2G412604 or GRMZM2G002652 or GRMZM2G066345 or GRMZM2G139813.
- Oxygen + 3-(4-Hydroxyphenyl)Pyruvate => CO2 + Homogentisate in the compartment p. 4-Hydroxyphenylpyruvate oxygen oxidoreductase (hydroxylating,decarboxylating), encoded by GRMZM2G088396 or glx1 or GRMZM2G374213 or glx1 or GRMZM2G076006 or glx1 or hppd1 or glx1 or GRMZM2G081268 or glx1 or GRMZM2G310172 or GRMZM2G374213 or GRMZM2G076006 or GRMZM2G374213 or hppd1 or GRMZM2G374213 or GRMZM2G081268 or GRMZM2G374213 or GRMZM2G310172 or GRMZM2G076006 or hppd1 or GRMZM2G076006 or GRMZM2G081268 or GRMZM2G076006 or GRMZM2G310172 or hppd1 or GRMZM2G081268 or hppd1 or GRMZM2G310172 or GRMZM2G081268 or GRMZM2G310172.
- Phytyl Diphosphate + Homogentisate => 2-Methyl-6-Phytylquinol + CO2 + Diphosphate in the compartment p. phytyl-diphosphate homogentisate phytyltransferase (decarboxylating), encoded by GRMZM2G173358.
- S-Adenosyl-L-Methionine + 2-Methyl-6-Phytylquinol <=> 2,3-Dimethyl-5-Phytylquinol + Adenosyl-Homo-Cys in the compartment p. rxn07332, encoded by GRMZM2G099729.
- 3-Hexaprenyl-4,5-Dihydroxybenzoate + S-Adenosyl-L-Methionine <=> 3-Hexaprenyl-4-Hydroxy-5-Methoxybenzoate + H+ + Adenosyl-Homo-Cys in the compartment p. S-adenosyl-L-methionine 3-hexaprenyl-4,5-dihydroxylate O-methyltransferase, encoded by GRMZM2G052418.
- 2-Octaprenyl-6-Hydroxyphenol + S-Adenosyl-L-Methionine <=> 2-Octaprenyl-6-Methoxyphenol + Adenosyl-Homo-Cys in the compartment p. S-adenosyl-L-methionine 3-(all-trans-octaprenyl)benzene-1,2-diol 2-O-methyltransferase, encoded by GRMZM2G099729.
- NADPH + Oxygen + 2-Octaprenyl-6-Methoxyphenol <=> 2-Octaprenyl-6-Methoxy-1,4-Benzoquinone + H2O + NADP in the compartment p. rxn03396, encoded by GRMZM2G141383.
- S-Adenosyl-L-Methionine + 2-Octaprenyl-6-Methoxy-1,4-Benzoquinone => 2-Octaprenyl-3-Methyl-6-Methoxy-1,4-Benzoquinone + Adenosyl-Homo-Cys in the compartment p. R04990[p], encoded by GRMZM2G105755 or GRMZM2G003038 or GRMZM2G105755 or GRMZM2G136599 or GRMZM2G105755 or AC198353.5_FG004 or GRMZM2G105755 or GRMZM2G160752 or GRMZM2G105755 or GRMZM2G037624 or GRMZM2G003038 or GRMZM2G136599 or GRMZM2G003038 or AC198353.5_FG004 or GRMZM2G003038 or GRMZM2G160752 or GRMZM2G003038 or GRMZM2G037624 or GRMZM2G136599 or AC198353.5_FG004 or GRMZM2G136599 or GRMZM2G160752 or GRMZM2G136599 or GRMZM2G037624 or AC198353.5_FG004 or GRMZM2G160752 or AC198353.5_FG004 or GRMZM2G037624 or GRMZM2G160752 or GRMZM2G037624.
- 2,3-Dimethyl-5-Phytylquinol => Gama-Tocopherol in the compartment p. rxn07333, encoded by GRMZM2G009785.
- Gama-Tocopherol + S-Adenosyl-L-Methionine => Alpha-Tocopherol + Adenosyl-Homo-Cys in the compartment p. S-adenosyl-L-methionine gamma-tocopherol 5-O-methyltransferase, encoded by GRMZM2G035213.
- 2-Methyl-6-Phytylquinol => Delta-Tocopherol in the compartment p. rxn07334, encoded by GRMZM2G009785.
- S-Adenosyl-L-Methionine + Delta-Tocopherol => Beta-Tocopherol + Adenosyl-Homo-Cys in the compartment p. S-adenosyl-L-methionine delta-tocopherol 5-O-methyltransferase, encoded by GRMZM2G035213.
- All-Trans-Nonaprenyl Diphosphate + Homogentisate <=> 2-Methyl-6-Solanyl-1,4-Benzoquinol + CO2 + Diphosphate in the compartment p. all-trans-nonaprenyl-diphosphate homogentisate nonaprenyltransferase (decarboxylating), encoded by GRMZM2G058173 or GRMZM2G054803 or GRMZM2G058173 or GRMZM2G146437 or GRMZM2G058173 or GRMZM2G163809 or GRMZM2G058173 or GRMZM2G112728 or GRMZM2G058173 or GRMZM2G115077 or GRMZM2G058173 or GRMZM2G080497 or GRMZM2G058173 or GRMZM2G143480 or GRMZM2G054803 or GRMZM2G146437 or GRMZM2G054803 or GRMZM2G163809 or GRMZM2G054803 or GRMZM2G112728 or GRMZM2G054803 or GRMZM2G115077 or GRMZM2G054803 or GRMZM2G080497 or GRMZM2G054803 or GRMZM2G143480 or GRMZM2G146437 or GRMZM2G163809 or GRMZM2G146437 or GRMZM2G112728 or GRMZM2G146437 or GRMZM2G115077 or GRMZM2G146437 or GRMZM2G080497 or GRMZM2G146437 or GRMZM2G143480 or GRMZM2G163809 or GRMZM2G112728 or GRMZM2G163809 or GRMZM2G115077 or GRMZM2G163809 or GRMZM2G080497 or GRMZM2G163809 or GRMZM2G143480 or GRMZM2G112728 or GRMZM2G115077 or GRMZM2G112728 or GRMZM2G080497 or GRMZM2G112728 or GRMZM2G143480 or GRMZM2G115077 or GRMZM2G080497 or GRMZM2G115077 or GRMZM2G143480 or GRMZM2G080497 or GRMZM2G143480.
- 2-Ketoglutarate + L-Tyrosine <=> 3-(4-Hydroxyphenyl)Pyruvate + Glt in the compartment x. L-tyrosine 2-oxoglutarate aminotransferase, encoded by GRMZM2G094712 or GRMZM2G096958 or GRMZM2G170595 or GRMZM2G400604 or GRMZM2G018006 or GRMZM2G127308 or GRMZM2G127160 or GRMZM2G141810 or GRMZM2G412604 or GRMZM2G002652 or GRMZM2G066345 or GRMZM2G139813.
- 2-Ketoglutarate + L-Tyrosine <=> 3-(4-Hydroxyphenyl)Pyruvate + Glt in the d. L-tyrosine 2-oxoglutarate aminotransferase, encoded by GRMZM2G094712 or GRMZM2G096958 or GRMZM2G170595 or GRMZM2G400604 or GRMZM2G018006 or GRMZM2G127308 or GRMZM2G127160 or GRMZM2G141810 or GRMZM2G412604 or GRMZM2G002652 or GRMZM2G066345 or GRMZM2G139813.
- Oxygen + 3-(4-Hydroxyphenyl)Pyruvate => CO2 + Homogentisate in the d. 4-Hydroxyphenylpyruvate oxygen oxidoreductase (hydroxylating,decarboxylating), encoded by GRMZM2G088396 or glx1 or GRMZM2G374213 or glx1 or GRMZM2G076006 or glx1 or hppd1 or glx1 or GRMZM2G081268 or glx1 or GRMZM2G310172 or GRMZM2G374213 or GRMZM2G076006 or GRMZM2G374213 or hppd1 or GRMZM2G374213 or GRMZM2G081268 or GRMZM2G374213 or GRMZM2G310172 or GRMZM2G076006 or hppd1 or GRMZM2G076006 or GRMZM2G081268 or GRMZM2G076006 or GRMZM2G310172 or hppd1 or GRMZM2G081268 or hppd1 or GRMZM2G310172 or GRMZM2G081268 or GRMZM2G310172.
- L-Tyrosine + 2-Ketoglutarate <=> 3-(4-Hydroxyphenyl)Pyruvate + Glt in the nucleus. L-tyrosine 2-oxoglutarate aminotransferase, encoded by GRMZM2G094712 or GRMZM2G096958 or GRMZM2G170595 or GRMZM2G400604 or GRMZM2G018006 or GRMZM2G127308 or GRMZM2G127160 or GRMZM2G141810 or GRMZM2G412604 or GRMZM2G002652 or GRMZM2G066345 or GRMZM2G139813.
- 2-Ketoglutarate + L-Tyrosine <=> 3-(4-Hydroxyphenyl)Pyruvate + Glt in the q. L-tyrosine 2-oxoglutarate aminotransferase, encoded by GRMZM2G094712 or GRMZM2G096958 or GRMZM2G170595 or GRMZM2G400604 or GRMZM2G018006 or GRMZM2G127308 or GRMZM2G127160 or GRMZM2G141810 or GRMZM2G412604 or GRMZM2G002652 or GRMZM2G066345 or GRMZM2G139813.
- Oxygen + 3-(4-Hydroxyphenyl)Pyruvate => CO2 + Homogentisate in the q. 4-Hydroxyphenylpyruvate oxygen oxidoreductase (hydroxylating,decarboxylating), encoded by GRMZM2G088396 or glx1 or GRMZM2G374213 or glx1 or GRMZM2G076006 or glx1 or hppd1 or glx1 or GRMZM2G081268 or glx1 or GRMZM2G310172 or GRMZM2G374213 or GRMZM2G076006 or GRMZM2G374213 or hppd1 or GRMZM2G374213 or GRMZM2G081268 or GRMZM2G374213 or GRMZM2G310172 or GRMZM2G076006 or hppd1 or GRMZM2G076006 or GRMZM2G081268 or GRMZM2G076006 or GRMZM2G310172 or hppd1 or GRMZM2G081268 or hppd1 or GRMZM2G310172 or GRMZM2G081268 or GRMZM2G310172.
- Phytyl Diphosphate + Homogentisate => 2-Methyl-6-Phytylquinol + CO2 + Diphosphate in the q. phytyl-diphosphate homogentisate phytyltransferase (decarboxylating), encoded by GRMZM2G173358.
- S-Adenosyl-L-Methionine + 2-Methyl-6-Phytylquinol <=> 2,3-Dimethyl-5-Phytylquinol + Adenosyl-Homo-Cys in the q. rxn07332, encoded by GRMZM2G099729.
- 3-Hexaprenyl-4,5-Dihydroxybenzoate + S-Adenosyl-L-Methionine <=> 3-Hexaprenyl-4-Hydroxy-5-Methoxybenzoate + H+ + Adenosyl-Homo-Cys in the q. S-adenosyl-L-methionine 3-hexaprenyl-4,5-dihydroxylate O-methyltransferase, encoded by GRMZM2G052418.
- 2-Octaprenyl-6-Hydroxyphenol + S-Adenosyl-L-Methionine <=> 2-Octaprenyl-6-Methoxyphenol + Adenosyl-Homo-Cys in the q. S-adenosyl-L-methionine 3-(all-trans-octaprenyl)benzene-1,2-diol 2-O-methyltransferase, encoded by GRMZM2G099729.
- NADPH + Oxygen + 2-Octaprenyl-6-Methoxyphenol <=> 2-Octaprenyl-6-Methoxy-1,4-Benzoquinone + H2O + NADP in the q. rxn03396, encoded by GRMZM2G141383.
- S-Adenosyl-L-Methionine + 2-Octaprenyl-6-Methoxy-1,4-Benzoquinone => 2-Octaprenyl-3-Methyl-6-Methoxy-1,4-Benzoquinone + Adenosyl-Homo-Cys in the q. R04990[q], encoded by GRMZM2G105755 or GRMZM2G003038 or GRMZM2G105755 or GRMZM2G136599 or GRMZM2G105755 or AC198353.5_FG004 or GRMZM2G105755 or GRMZM2G160752 or GRMZM2G105755 or GRMZM2G037624 or GRMZM2G003038 or GRMZM2G136599 or GRMZM2G003038 or AC198353.5_FG004 or GRMZM2G003038 or GRMZM2G160752 or GRMZM2G003038 or GRMZM2G037624 or GRMZM2G136599 or AC198353.5_FG004 or GRMZM2G136599 or GRMZM2G160752 or GRMZM2G136599 or GRMZM2G037624 or AC198353.5_FG004 or GRMZM2G160752 or AC198353.5_FG004 or GRMZM2G037624 or GRMZM2G160752 or GRMZM2G037624.
- 2,3-Dimethyl-5-Phytylquinol => Gama-Tocopherol in the q. rxn07333, encoded by GRMZM2G009785.
- Gama-Tocopherol + S-Adenosyl-L-Methionine => Alpha-Tocopherol + Adenosyl-Homo-Cys in the q. S-adenosyl-L-methionine gamma-tocopherol 5-O-methyltransferase, encoded by GRMZM2G035213.
- 2-Methyl-6-Phytylquinol => Delta-Tocopherol in the q. rxn07334, encoded by GRMZM2G009785.
- S-Adenosyl-L-Methionine + Delta-Tocopherol => Beta-Tocopherol + Adenosyl-Homo-Cys in the q. S-adenosyl-L-methionine delta-tocopherol 5-O-methyltransferase, encoded by GRMZM2G035213.
- All-Trans-Nonaprenyl Diphosphate + Homogentisate <=> 2-Methyl-6-Solanyl-1,4-Benzoquinol + CO2 + Diphosphate in the q. all-trans-nonaprenyl-diphosphate homogentisate nonaprenyltransferase (decarboxylating), encoded by GRMZM2G058173 or GRMZM2G054803 or GRMZM2G058173 or GRMZM2G146437 or GRMZM2G058173 or GRMZM2G163809 or GRMZM2G058173 or GRMZM2G112728 or GRMZM2G058173 or GRMZM2G115077 or GRMZM2G058173 or GRMZM2G080497 or GRMZM2G058173 or GRMZM2G143480 or GRMZM2G054803 or GRMZM2G146437 or GRMZM2G054803 or GRMZM2G163809 or GRMZM2G054803 or GRMZM2G112728 or GRMZM2G054803 or GRMZM2G115077 or GRMZM2G054803 or GRMZM2G080497 or GRMZM2G054803 or GRMZM2G143480 or GRMZM2G146437 or GRMZM2G163809 or GRMZM2G146437 or GRMZM2G112728 or GRMZM2G146437 or GRMZM2G115077 or GRMZM2G146437 or GRMZM2G080497 or GRMZM2G146437 or GRMZM2G143480 or GRMZM2G163809 or GRMZM2G112728 or GRMZM2G163809 or GRMZM2G115077 or GRMZM2G163809 or GRMZM2G080497 or GRMZM2G163809 or GRMZM2G143480 or GRMZM2G112728 or GRMZM2G115077 or GRMZM2G112728 or GRMZM2G080497 or GRMZM2G112728 or GRMZM2G143480 or GRMZM2G115077 or GRMZM2G080497 or GRMZM2G115077 or GRMZM2G143480 or GRMZM2G080497 or GRMZM2G143480.
- H2O + 4-Hydroxybenzoyl-CoA => 4-Hydroxybenzoate + CoA in the compartment x. 4-Hydroxybenzoyl-CoA hydrolase, no gene assigned.
- Chorismate => Pyruvate + 4-Hydroxybenzoate in the cytosol. chorismate pyruvate-lyase (4-hydroxybenzoate-forming), no gene assigned.
- Chorismate => Pyruvate + 4-Hydroxybenzoate in the compartment p. chorismate pyruvate-lyase (4-hydroxybenzoate-forming), no gene assigned.
- 4-Hydroxybenzoate + All-Trans-Octaprenyl Diphosphate <=> Diphosphate + 3-Octaprenyl-4-Hydroxybenzoate in the compartment p. all-trans-octaprenyl-diphosphate 4-hydroxybenzoate 3-octaprenyltransferase, encoded by GRMZM2G112728.
- 3-Octaprenyl-4-Hydroxybenzoate <=> 2-Octaprenylphenol + CO2 in the compartment p. 3-octaprenyl-4-hydroxybenzoate carboxy-lyase, encoded by GRMZM2G042269.
- 4-Hydroxybenzoate + All-Trans-Hexaprenyl Diphosphate <=> 3-Hexaprenyl-4-Hydroxybenzoate + Diphosphate in the compartment p. rxn03894, encoded by GRMZM2G112728 or GRMZM2G097283 or GRMZM2G112728 or GRMZM2G033219 or GRMZM2G112728 or GRMZM2G178859 or GRMZM2G097283 or GRMZM2G033219 or GRMZM2G097283 or GRMZM2G178859 or GRMZM2G033219 or GRMZM2G178859 or GRMZM2G080497.
- Chorismate => Pyruvate + 4-Hydroxybenzoate in the q. chorismate pyruvate-lyase (4-hydroxybenzoate-forming), no gene assigned.
- 4-Hydroxybenzoate + All-Trans-Octaprenyl Diphosphate <=> Diphosphate + 3-Octaprenyl-4-Hydroxybenzoate in the q. all-trans-octaprenyl-diphosphate 4-hydroxybenzoate 3-octaprenyltransferase, encoded by GRMZM2G112728.
- 3-Octaprenyl-4-Hydroxybenzoate <=> 2-Octaprenylphenol + CO2 in the q. 3-octaprenyl-4-hydroxybenzoate carboxy-lyase, encoded by GRMZM2G042269.
- 4-Hydroxybenzoate + All-Trans-Hexaprenyl Diphosphate <=> 3-Hexaprenyl-4-Hydroxybenzoate + Diphosphate in the q. rxn03894, encoded by GRMZM2G112728 or GRMZM2G097283 or GRMZM2G112728 or GRMZM2G033219 or GRMZM2G112728 or GRMZM2G178859 or GRMZM2G097283 or GRMZM2G033219 or GRMZM2G097283 or GRMZM2G178859 or GRMZM2G033219 or GRMZM2G178859 or GRMZM2G080497.
- ATP + CoA + 4-Coumarate => AMP + Diphosphate + P-Coumaroyl-CoA in the compartment x. 4-Coumarate CoA ligase (AMP-forming), encoded by GRMZM2G096020 or GRMZM2G055320 or GRMZM2G145179 or GRMZM2G054013 or GRMZM2G122787 or AF466202.2_FGP012 or GRMZM5G805585 or GRMZM2G091643 or GRMZM2G075333 or GRMZM2G174732 or GRMZM2G014651 or GRMZM2G433624 or GRMZM2G048522.
- Chorismate => Isochorismate in the cytosol. chorismate hydroxymutase, encoded by GRMZM2G030570 or GRMZM2G022837.
- 2-Ketoglutarate + Isochorismate => 2-Succinyl-5-Enolpyruvyl-6-Hydroxy-3-Cyclohexene-1-Carboxylate + CO2 in the cytosol. 2-succinyl-5-enolpyruvyl-6-hydroxy-3-cyclohexene-1-carboxylate synthase, encoded by GRMZM2G433002.
- 2-Succinyl-5-Enolpyruvyl-6-Hydroxy-3-Cyclohexene-1-Carboxylate => Pyruvate + (1R,6R)-6-Hydroxy-2-Succinylcyclohexa-2,4-Diene-1-Carboxylate in the cytosol. 2-succinyl-6-hydroxy-2,4-cyclohexadiene-1-carboxylate synthase, no gene assigned.
- (1R,6R)-6-Hydroxy-2-Succinylcyclohexa-2,4-Diene-1-Carboxylate => H2O + 2-Succinylbenzoate in the cytosol. (1R,6R)-6-hydroxy-2-succinylcyclohexa-2,4-diene-1-carboxylate hydrolyase (2-succinylbenzoate-forming), encoded by GRMZM2G433002.
- ATP + CoA + 2-Succinylbenzoate <=> Diphosphate + AMP + 2-Succinylbenzoyl-CoA in the cytosol. O-Succinylbenzoate CoA ligase (AMP-forming), encoded by GRMZM2G066426.
- 2-Succinylbenzoyl-CoA => H2O + 1,4-Dihydroxy-2-Naphthoyl-CoA in the cytosol. 4-(2-carboxyphenyl)-4-oxobutanoyl-CoA dehydratase (cyclizing), encoded by GRMZM2G060156.
- 1,4-Dihydroxy-2-Naphthoyl-CoA + H2O => 1,4-Dihydroxy-2-Naphthoate + CoA in the cytosol. 1,4-dihydroxy-2-naphthoyl-CoA hydrolase, no gene assigned.
- Chorismate => Isochorismate in the d. chorismate hydroxymutase, encoded by GRMZM2G030570 or GRMZM2G022837.
- 2-Ketoglutarate + Isochorismate => 2-Succinyl-5-Enolpyruvyl-6-Hydroxy-3-Cyclohexene-1-Carboxylate + CO2 in the d. 2-succinyl-5-enolpyruvyl-6-hydroxy-3-cyclohexene-1-carboxylate synthase, encoded by GRMZM2G433002.
- 2-Succinyl-5-Enolpyruvyl-6-Hydroxy-3-Cyclohexene-1-Carboxylate => Pyruvate + (1R,6R)-6-Hydroxy-2-Succinylcyclohexa-2,4-Diene-1-Carboxylate in the d. 2-succinyl-6-hydroxy-2,4-cyclohexadiene-1-carboxylate synthase, no gene assigned.
- (1R,6R)-6-Hydroxy-2-Succinylcyclohexa-2,4-Diene-1-Carboxylate => H2O + 2-Succinylbenzoate in the d. (1R,6R)-6-hydroxy-2-succinylcyclohexa-2,4-diene-1-carboxylate hydrolyase (2-succinylbenzoate-forming), encoded by GRMZM2G433002.
- ATP + CoA + 2-Succinylbenzoate <=> Diphosphate + AMP + 2-Succinylbenzoyl-CoA in the d. O-Succinylbenzoate CoA ligase (AMP-forming), encoded by GRMZM2G066426.
- 2-Succinylbenzoyl-CoA => H2O + 1,4-Dihydroxy-2-Naphthoyl-CoA in the d. 4-(2-carboxyphenyl)-4-oxobutanoyl-CoA dehydratase (cyclizing), encoded by GRMZM2G060156.
- 1,4-Dihydroxy-2-Naphthoyl-CoA + H2O => 1,4-Dihydroxy-2-Naphthoate + CoA in the d. 1,4-dihydroxy-2-naphthoyl-CoA hydrolase, no gene assigned.
- Chorismate => Isochorismate in the q. chorismate hydroxymutase, encoded by GRMZM2G030570 or GRMZM2G022837.
- Oxygen + H+ + NADPH + Trans-Cinnamate => H2O + 4-Coumarate + NADP in the cytosol. trans-cinnamate,NADPH oxygen oxidoreductase (4-hydroxylating), encoded by GRMZM2G010468.
- ATP + 4-Coumarate + CoA => Diphosphate + AMP + P-Coumaroyl-CoA in the cytosol. 4-Coumarate CoA ligase (AMP-forming), encoded by GRMZM2G096020 or GRMZM2G055320 or GRMZM2G145179 or GRMZM2G054013 or GRMZM2G122787 or AF466202.2_FGP012 or GRMZM5G805585 or GRMZM2G091643 or GRMZM2G075333 or GRMZM2G174732 or GRMZM2G014651 or GRMZM2G433624 or GRMZM2G048522.
- Trans-Cinnamate + H+ + NADPH + Oxygen => H2O + NADP + 4-Coumarate in the compartment p. trans-cinnamate,NADPH oxygen oxidoreductase (4-hydroxylating), encoded by GRMZM2G010468.
- 3-(4-Hydroxyphenyl)Lactate <=> H2O + 4-Coumarate in the compartment p. 3-(4-hydroxyphenyl)lactate hydro-lyase (4-coumarate-forming), encoded by GRMZM2G024482 or GRMZM2G055667 or GRMZM2G024482 or GRMZM2G151087 or GRMZM2G055667 or GRMZM2G151087.
- Oxygen + H+ + NADPH + Trans-Cinnamate => H2O + 4-Coumarate + NADP in the d. trans-cinnamate,NADPH oxygen oxidoreductase (4-hydroxylating), encoded by GRMZM2G010468.
- ATP + 4-Coumarate + CoA => Diphosphate + AMP + P-Coumaroyl-CoA in the d. 4-Coumarate CoA ligase (AMP-forming), encoded by GRMZM2G096020 or GRMZM2G055320 or GRMZM2G145179 or GRMZM2G054013 or GRMZM2G122787 or AF466202.2_FGP012 or GRMZM5G805585 or GRMZM2G091643 or GRMZM2G075333 or GRMZM2G174732 or GRMZM2G014651 or GRMZM2G433624 or GRMZM2G048522.
- 2-Hexaprenyl-6-Methoxyphenol + Oxygen => 2-Hexaprenyl-6-Methoxy-1,4-Benzoquinone + H2O in the compartment p. rxn03390, encoded by GRMZM2G140817 or GRMZM2G134270 or GRMZM2G140817 or GRMZM2G065635 or GRMZM2G140817 or GRMZM2G454425 or GRMZM2G134270 or GRMZM2G065635 or GRMZM2G134270 or GRMZM2G454425 or GRMZM2G065635 or GRMZM2G454425.
- S-Adenosyl-L-Methionine + 2-Hexaprenyl-6-Methoxy-1,4-Benzoquinone => 2-Hexaprenyl-3-Methyl-6-Methoxy-1,4-Benzoquinone + Adenosyl-Homo-Cys in the compartment p. rxn03391, encoded by GRMZM2G105755 or GRMZM2G003038 or GRMZM2G105755 or GRMZM2G136599 or GRMZM2G105755 or AC198353.5_FG004 or GRMZM2G105755 or GRMZM2G160752 or GRMZM2G105755 or GRMZM2G037624 or GRMZM2G003038 or GRMZM2G136599 or GRMZM2G003038 or AC198353.5_FG004 or GRMZM2G003038 or GRMZM2G160752 or GRMZM2G003038 or GRMZM2G037624 or GRMZM2G136599 or AC198353.5_FG004 or GRMZM2G136599 or GRMZM2G160752 or GRMZM2G136599 or GRMZM2G037624 or AC198353.5_FG004 or GRMZM2G160752 or AC198353.5_FG004 or GRMZM2G037624 or GRMZM2G160752 or GRMZM2G037624.
- H+ + NADPH + Oxygen + 2-Hexaprenyl-3-Methyl-6-Methoxy-1,4-Benzoquinone <=> 2-Hexaprenyl-3-Methyl-5-Hydroxy-6-Methoxy-1,4-Benzoquinone + H2O + NADP in the compartment p. rxn03392, encoded by GRMZM2G141383.
- 2-Hexaprenyl-6-Methoxyphenol + Oxygen => 2-Hexaprenyl-6-Methoxy-1,4-Benzoquinone + H2O in the q. rxn03390, encoded by GRMZM2G140817 or GRMZM2G134270 or GRMZM2G140817 or GRMZM2G065635 or GRMZM2G140817 or GRMZM2G454425 or GRMZM2G134270 or GRMZM2G065635 or GRMZM2G134270 or GRMZM2G454425 or GRMZM2G065635 or GRMZM2G454425.
- S-Adenosyl-L-Methionine + 2-Hexaprenyl-6-Methoxy-1,4-Benzoquinone => 2-Hexaprenyl-3-Methyl-6-Methoxy-1,4-Benzoquinone + Adenosyl-Homo-Cys in the q. rxn03391, encoded by GRMZM2G105755 or GRMZM2G003038 or GRMZM2G105755 or GRMZM2G136599 or GRMZM2G105755 or AC198353.5_FG004 or GRMZM2G105755 or GRMZM2G160752 or GRMZM2G105755 or GRMZM2G037624 or GRMZM2G003038 or GRMZM2G136599 or GRMZM2G003038 or AC198353.5_FG004 or GRMZM2G003038 or GRMZM2G160752 or GRMZM2G003038 or GRMZM2G037624 or GRMZM2G136599 or AC198353.5_FG004 or GRMZM2G136599 or GRMZM2G160752 or GRMZM2G136599 or GRMZM2G037624 or AC198353.5_FG004 or GRMZM2G160752 or AC198353.5_FG004 or GRMZM2G037624 or GRMZM2G160752 or GRMZM2G037624.
- H+ + NADPH + Oxygen + 2-Hexaprenyl-3-Methyl-6-Methoxy-1,4-Benzoquinone <=> 2-Hexaprenyl-3-Methyl-5-Hydroxy-6-Methoxy-1,4-Benzoquinone + H2O + NADP in the q. rxn03392, encoded by GRMZM2G141383.
- 2-Demethylmenaquinone + S-Adenosyl-L-Methionine => Menaquinone + Adenosyl-Homo-Cys in the mitochondrion. S-adenosyl-L-methione demethylmenaquinone methyltransferase, encoded by GRMZM2G105755 or GRMZM2G003038 or GRMZM2G105755 or GRMZM2G136599 or GRMZM2G105755 or AC198353.5_FG004 or GRMZM2G105755 or GRMZM2G160752 or GRMZM2G105755 or GRMZM2G037624 or GRMZM2G003038 or GRMZM2G136599 or GRMZM2G003038 or AC198353.5_FG004 or GRMZM2G003038 or GRMZM2G160752 or GRMZM2G003038 or GRMZM2G037624 or GRMZM2G136599 or AC198353.5_FG004 or GRMZM2G136599 or GRMZM2G160752 or GRMZM2G136599 or GRMZM2G037624 or AC198353.5_FG004 or GRMZM2G160752 or AC198353.5_FG004 or GRMZM2G037624 or GRMZM2G160752 or GRMZM2G037624.
- 2-Demethylmenaquinone + S-Adenosyl-L-Methionine => Menaquinone + Adenosyl-Homo-Cys in the compartment x. S-adenosyl-L-methione demethylmenaquinone methyltransferase, encoded by GRMZM2G105755 or GRMZM2G003038 or GRMZM2G105755 or GRMZM2G136599 or GRMZM2G105755 or AC198353.5_FG004 or GRMZM2G105755 or GRMZM2G160752 or GRMZM2G105755 or GRMZM2G037624 or GRMZM2G003038 or GRMZM2G136599 or GRMZM2G003038 or AC198353.5_FG004 or GRMZM2G003038 or GRMZM2G160752 or GRMZM2G003038 or GRMZM2G037624 or GRMZM2G136599 or AC198353.5_FG004 or GRMZM2G136599 or GRMZM2G160752 or GRMZM2G136599 or GRMZM2G037624 or AC198353.5_FG004 or GRMZM2G160752 or AC198353.5_FG004 or GRMZM2G037624 or GRMZM2G160752 or GRMZM2G037624.
- 2-Demethylmenaquinone + S-Adenosyl-L-Methionine => Menaquinone + Adenosyl-Homo-Cys in the nucleus. S-adenosyl-L-methione demethylmenaquinone methyltransferase, encoded by GRMZM2G105755 or GRMZM2G003038 or GRMZM2G105755 or GRMZM2G136599 or GRMZM2G105755 or AC198353.5_FG004 or GRMZM2G105755 or GRMZM2G160752 or GRMZM2G105755 or GRMZM2G037624 or GRMZM2G003038 or GRMZM2G136599 or GRMZM2G003038 or AC198353.5_FG004 or GRMZM2G003038 or GRMZM2G160752 or GRMZM2G003038 or GRMZM2G037624 or GRMZM2G136599 or AC198353.5_FG004 or GRMZM2G136599 or GRMZM2G160752 or GRMZM2G136599 or GRMZM2G037624 or AC198353.5_FG004 or GRMZM2G160752 or AC198353.5_FG004 or GRMZM2G037624 or GRMZM2G160752 or GRMZM2G037624.
- 1,4-Dihydroxy-2-Naphthoate + All-Trans-Octaprenyl Diphosphate => CO2 + Diphosphate + 2-Demethylmenaquinone in the compartment p. all-trans-polyprenyl diphosphate 1,4-dihydroxy-2-naphthoate polyprenyltransferase, encoded by GRMZM2G112728 or GRMZM2G097283 or GRMZM2G112728 or GRMZM2G033219 or GRMZM2G112728 or GRMZM2G178859 or GRMZM2G097283 or GRMZM2G033219 or GRMZM2G097283 or GRMZM2G178859 or GRMZM2G033219 or GRMZM2G178859.
- 2-Demethylmenaquinone + S-Adenosyl-L-Methionine => Menaquinone + Adenosyl-Homo-Cys in the compartment p. S-adenosyl-L-methione demethylmenaquinone methyltransferase, encoded by GRMZM2G105755 or GRMZM2G003038 or GRMZM2G105755 or GRMZM2G136599 or GRMZM2G105755 or AC198353.5_FG004 or GRMZM2G105755 or GRMZM2G160752 or GRMZM2G105755 or GRMZM2G037624 or GRMZM2G003038 or GRMZM2G136599 or GRMZM2G003038 or AC198353.5_FG004 or GRMZM2G003038 or GRMZM2G160752 or GRMZM2G003038 or GRMZM2G037624 or GRMZM2G136599 or AC198353.5_FG004 or GRMZM2G136599 or GRMZM2G160752 or GRMZM2G136599 or GRMZM2G037624 or AC198353.5_FG004 or GRMZM2G160752 or AC198353.5_FG004 or GRMZM2G037624 or GRMZM2G160752 or GRMZM2G037624.
- 1,4-Dihydroxy-2-Naphthoate + All-Trans-Octaprenyl Diphosphate => CO2 + Diphosphate + 2-Demethylmenaquinone in the q. all-trans-polyprenyl diphosphate 1,4-dihydroxy-2-naphthoate polyprenyltransferase, encoded by GRMZM2G112728 or GRMZM2G097283 or GRMZM2G112728 or GRMZM2G033219 or GRMZM2G112728 or GRMZM2G178859 or GRMZM2G097283 or GRMZM2G033219 or GRMZM2G097283 or GRMZM2G178859 or GRMZM2G033219 or GRMZM2G178859.
- 2-Demethylmenaquinone + S-Adenosyl-L-Methionine => Menaquinone + Adenosyl-Homo-Cys in the q. S-adenosyl-L-methione demethylmenaquinone methyltransferase, encoded by GRMZM2G105755 or GRMZM2G003038 or GRMZM2G105755 or GRMZM2G136599 or GRMZM2G105755 or AC198353.5_FG004 or GRMZM2G105755 or GRMZM2G160752 or GRMZM2G105755 or GRMZM2G037624 or GRMZM2G003038 or GRMZM2G136599 or GRMZM2G003038 or AC198353.5_FG004 or GRMZM2G003038 or GRMZM2G160752 or GRMZM2G003038 or GRMZM2G037624 or GRMZM2G136599 or AC198353.5_FG004 or GRMZM2G136599 or GRMZM2G160752 or GRMZM2G136599 or GRMZM2G037624 or AC198353.5_FG004 or GRMZM2G160752 or AC198353.5_FG004 or GRMZM2G037624 or GRMZM2G160752 or GRMZM2G037624.
- Phytyl Diphosphate + 1,4-Dihydroxy-2-Naphthoate => 2-Phytyl-1,4-Naphthoquinone + CO2 + Diphosphate in the compartment p. rxn04673, encoded by GRMZM2G112728 or GRMZM2G097283 or GRMZM2G112728 or GRMZM2G033219 or GRMZM2G112728 or GRMZM2G178859 or GRMZM2G097283 or GRMZM2G033219 or GRMZM2G097283 or GRMZM2G178859 or GRMZM2G033219 or GRMZM2G178859.
- S-Adenosyl-L-Methionine + 2-Phytyl-1,4-Naphthoquinone => Phylloquinone + Adenosyl-Homo-Cys in the compartment p. rxn04674, encoded by GRMZM2G105755 or GRMZM2G003038 or GRMZM2G105755 or GRMZM2G136599 or GRMZM2G105755 or AC198353.5_FG004 or GRMZM2G105755 or GRMZM2G160752 or GRMZM2G105755 or GRMZM2G037624 or GRMZM2G003038 or GRMZM2G136599 or GRMZM2G003038 or AC198353.5_FG004 or GRMZM2G003038 or GRMZM2G160752 or GRMZM2G003038 or GRMZM2G037624 or GRMZM2G136599 or AC198353.5_FG004 or GRMZM2G136599 or GRMZM2G160752 or GRMZM2G136599 or GRMZM2G037624 or AC198353.5_FG004 or GRMZM2G160752 or AC198353.5_FG004 or GRMZM2G037624 or GRMZM2G160752 or GRMZM2G037624.
- Phytyl Diphosphate + 1,4-Dihydroxy-2-Naphthoate => 2-Phytyl-1,4-Naphthoquinone + CO2 + Diphosphate in the q. rxn04673, encoded by GRMZM2G112728 or GRMZM2G097283 or GRMZM2G112728 or GRMZM2G033219 or GRMZM2G112728 or GRMZM2G178859 or GRMZM2G097283 or GRMZM2G033219 or GRMZM2G097283 or GRMZM2G178859 or GRMZM2G033219 or GRMZM2G178859.
- S-Adenosyl-L-Methionine + 2-Phytyl-1,4-Naphthoquinone => Phylloquinone + Adenosyl-Homo-Cys in the q. rxn04674, encoded by GRMZM2G105755 or GRMZM2G003038 or GRMZM2G105755 or GRMZM2G136599 or GRMZM2G105755 or AC198353.5_FG004 or GRMZM2G105755 or GRMZM2G160752 or GRMZM2G105755 or GRMZM2G037624 or GRMZM2G003038 or GRMZM2G136599 or GRMZM2G003038 or AC198353.5_FG004 or GRMZM2G003038 or GRMZM2G160752 or GRMZM2G003038 or GRMZM2G037624 or GRMZM2G136599 or AC198353.5_FG004 or GRMZM2G136599 or GRMZM2G160752 or GRMZM2G136599 or GRMZM2G037624 or AC198353.5_FG004 or GRMZM2G160752 or AC198353.5_FG004 or GRMZM2G037624 or GRMZM2G160752 or GRMZM2G037624.
- 2-Phytyl-1,4-Naphthoquinone + S-Adenosyl-L-Methionine => Phylloquinone + Adenosyl-Homo-Cys in the mitochondrion. rxn04674, encoded by GRMZM2G105755 or GRMZM2G003038 or GRMZM2G105755 or GRMZM2G136599 or GRMZM2G105755 or AC198353.5_FG004 or GRMZM2G105755 or GRMZM2G160752 or GRMZM2G105755 or GRMZM2G037624 or GRMZM2G003038 or GRMZM2G136599 or GRMZM2G003038 or AC198353.5_FG004 or GRMZM2G003038 or GRMZM2G160752 or GRMZM2G003038 or GRMZM2G037624 or GRMZM2G136599 or AC198353.5_FG004 or GRMZM2G136599 or GRMZM2G160752 or GRMZM2G136599 or GRMZM2G037624 or AC198353.5_FG004 or GRMZM2G160752 or AC198353.5_FG004 or GRMZM2G037624 or GRMZM2G160752 or GRMZM2G037624.
- 2-Phytyl-1,4-Naphthoquinone + S-Adenosyl-L-Methionine => Phylloquinone + Adenosyl-Homo-Cys in the compartment x. rxn04674, encoded by GRMZM2G105755 or GRMZM2G003038 or GRMZM2G105755 or GRMZM2G136599 or GRMZM2G105755 or AC198353.5_FG004 or GRMZM2G105755 or GRMZM2G160752 or GRMZM2G105755 or GRMZM2G037624 or GRMZM2G003038 or GRMZM2G136599 or GRMZM2G003038 or AC198353.5_FG004 or GRMZM2G003038 or GRMZM2G160752 or GRMZM2G003038 or GRMZM2G037624 or GRMZM2G136599 or AC198353.5_FG004 or GRMZM2G136599 or GRMZM2G160752 or GRMZM2G136599 or GRMZM2G037624 or AC198353.5_FG004 or GRMZM2G160752 or AC198353.5_FG004 or GRMZM2G037624 or GRMZM2G160752 or GRMZM2G037624.
- 2-Phytyl-1,4-Naphthoquinone + S-Adenosyl-L-Methionine => Phylloquinone + Adenosyl-Homo-Cys in the nucleus. rxn04674, encoded by GRMZM2G105755 or GRMZM2G003038 or GRMZM2G105755 or GRMZM2G136599 or GRMZM2G105755 or AC198353.5_FG004 or GRMZM2G105755 or GRMZM2G160752 or GRMZM2G105755 or GRMZM2G037624 or GRMZM2G003038 or GRMZM2G136599 or GRMZM2G003038 or AC198353.5_FG004 or GRMZM2G003038 or GRMZM2G160752 or GRMZM2G003038 or GRMZM2G037624 or GRMZM2G136599 or AC198353.5_FG004 or GRMZM2G136599 or GRMZM2G160752 or GRMZM2G136599 or GRMZM2G037624 or AC198353.5_FG004 or GRMZM2G160752 or AC198353.5_FG004 or GRMZM2G037624 or GRMZM2G160752 or GRMZM2G037624.
- All-Trans-Nonaprenyl Diphosphate + 4-Hydroxybenzoate => Diphosphate + 3-Nonaprenyl-4-Hydroxybenzoate in the d. solanesyl-diphosphate 4-hydroxybenzoate nonaprenyltransferase, encoded by GRMZM2G080497.
- Cyclic De-Hypoxanthine Futalosine <=> 1,4-Dihydroxy-6-Naphthoate in the compartment p. R08589, encoded by GRMZM2G034471.
- Cyclic De-Hypoxanthine Futalosine <=> 1,4-Dihydroxy-6-Naphthoate in the q. R08589, encoded by GRMZM2G034471.
- 3-(4-Hydroxyphenyl)Lactate <=> H2O + 4-Coumarate in the q. 3-(4-hydroxyphenyl)lactate hydro-lyase (4-coumarate-forming), encoded by GRMZM2G024482 or GRMZM2G055667 or GRMZM2G024482 or GRMZM2G151087 or GRMZM2G055667 or GRMZM2G151087.

Genes: 204130, GRMZM2G094712, GRMZM2G096958, GRMZM2G170595, GRMZM2G400604, GRMZM2G018006, GRMZM2G127308, GRMZM2G127160, GRMZM2G141810, GRMZM2G412604, GRMZM2G002652, GRMZM2G066345, GRMZM2G139813, GRMZM2G096020, GRMZM2G055320, GRMZM2G145179, GRMZM2G054013, GRMZM2G122787, AF466202.2_FGP012, GRMZM5G805585, GRMZM2G091643, GRMZM2G075333, GRMZM2G174732, GRMZM2G014651, GRMZM2G433624, GRMZM2G048522, GRMZM2G030570, GRMZM2G022837, GRMZM2G010468, GRMZM2G088396, glx1, GRMZM2G374213, GRMZM2G076006, hppd1, GRMZM2G081268, GRMZM2G310172, GRMZM2G066426, GRMZM2G433002, GRMZM2G052418, GRMZM2G140817, GRMZM2G134270, GRMZM2G065635, GRMZM2G454425, GRMZM2G105755, GRMZM2G003038, GRMZM2G136599, AC198353.5_FG004, GRMZM2G160752, GRMZM2G037624, GRMZM2G141383, GRMZM2G042269, GRMZM2G099729, GRMZM2G112728, GRMZM2G097283, GRMZM2G033219, GRMZM2G178859, GRMZM2G080497, GRMZM2G035213, GRMZM2G060156, GRMZM2G173358, GRMZM2G009785, GRMZM2G034471, GRMZM2G024482, GRMZM2G055667, GRMZM2G151087, GRMZM2G058173, GRMZM2G054803, GRMZM2G146437, GRMZM2G163809, GRMZM2G115077, GRMZM2G143480